Generated by homology with MetaCyc database (JunGeng/Microbiota-D3): glycolysis I (from glucose 6-phosphate)
Organism: Fusobacterium mortiferum ATCC 9817
9 reactions and 9 genes.

reaction | equation | compartment | EC | gene rule | PMID
glyceraldehyde-3-phosphate dehydrogenase;NAD-dependent glyceraldehyde-3-phosphate dehydrogenase;NAD+-dependent glyceraldehyde-3-phosphate dehydrogenase;glyceraldehyde 3-phosphate dehydrogenase | D-glyceraldehyde 3-phosphate + NAD+ + phosphate <=> 3-phospho-D-glyceroyl-phosphate + NADH + H+ | system | 1.2.1.12 | gap [WP_005886193.1] | -
phosphoglycerate kinase;3-phosphoglycerate kinase | ATP + 3-phospho-D-glycerate <=> ADP + 3-phospho-D-glyceroyl-phosphate | system | 2.7.2.3 | tpiA [WP_005883559.1] or C4N19_RS02470 [WP_005886190.1] | -
2,3-bisphosphoglycerate-independent phosphoglycerate mutase;2,3-bisphosphoglycerate-dependent phosphoglycerate mutase;cofactor-independent phosphoglycerate mutase | 2-phospho-D-glycerate <=> 3-phospho-D-glycerate | system | 5.4.2.12 | WP_040493540.1 | -
enolase;phosphoglycerate enolase;phosphopyruvate hydratase | 2-phospho-D-glycerate <=> phosphoenolpyruvate + H2O | system | 4.2.1.11 | eno [WP_005885157.1] | -
pyruvate kinase | ADP + phosphoenolpyruvate + H+ => ATP + pyruvate | system | 2.7.1.40 | pykF [WP_005885155.1] | -
triose phosphate isomerase;D-glyceraldehyde-3-phosphate aldose-ketose-isomerase;triosephosphate isomerase;triose-phosphate isomerase | D-glyceraldehyde 3-phosphate <=> glycerone phosphate | system | 5.3.1.1 | tpiA [WP_005883559.1] | -
phosphohexose isomerase;phosphoglucose isomerase;glucose-6-phosphate isomerase;Glucose-6-phosphate isomerase;glucose 6-phosphate isomerase | D-glucose-6-phosphate <=> beta-D-fructofuranose 6-phosphate | system | 5.3.1.9 | C4N19_RS02785 [WP_005885986.1] | -
6-phosphofructokinase;6-phosphofructose kinase | ATP + beta-D-fructofuranose 6-phosphate => ADP + beta-D-fructose 1,6-bisphosphate + H+ | system | 2.7.1.11 | pfkA [WP_005883905.1] | -
fructose-1,6-bisphosphatase;fructose 1,6-bisphosphatase;fructose-1,6-biphosphate phosphatase | beta-D-fructose 1,6-bisphosphate + H2O => beta-D-fructofuranose 6-phosphate + phosphate | system | 3.1.3.11 | glpX [WP_005886396.1] | -